One subsystem of AGORA2 Blautia nov ERR2230099, a genome-scale metabolic model of Blautia nov ERR2230099, version 2.01: 11 reactions and 11 genes.

reaction | equation | compartment | EC | gene rule | PMID
ATP phosphoribosyltransferase | ATP + 5-Phospho-alpha-D-ribose 1-diphosphate -> Diphosphate + 1-(5-Phosphoribosyl)-ATP | cytosol | 2.4.2.17 | ERR2230099.contigs.RAST.CDS.2425 or (ERR2230099.contigs.RAST.CDS.2424 and unknown gene) | -
phosphoribosyl-ATP pyrophosphatase | Water + 1-(5-Phosphoribosyl)-ATP -> proton + Diphosphate + 1-(5-Phosphoribosyl)-AMP | cytosol | 3.6.1.31 | ERR2230099.contigs.RAST.CDS.2428 and ERR2230099.contigs.RAST.CDS.2428 | -
phosphoribosyl-AMP cyclohydrolase | Water + 1-(5-Phosphoribosyl)-AMP -> 1-(5-Phosphoribosyl)-5-[(5-phosphoribosylamino)methylideneamino]imidazole-4-carboxamide | cytosol | 3.5.4.19 | ERR2230099.contigs.RAST.CDS.2428 and ERR2230099.contigs.RAST.CDS.2428 | -
1-(5-phosphoribosyl)-5-[(5-phosphoribosylamino)methylideneamino)imidazole-4-carboxamide isomerase | 1-(5-Phosphoribosyl)-5-[(5-phosphoribosylamino)methylideneamino]imidazole-4-carboxamide <-> 5-[(5-phospho-1-deoxyribulos-1-ylamino)methylideneamino]-1-(5-phosphoribosyl)imidazole-4-carboxamide | cytosol | 5.3.1.16 | ERR2230099.contigs.RAST.CDS.2978 or ERR2230099.contigs.RAST.CDS.2428 | -
Imidazole-glycerol-3-phosphate synthase | L-glutamine + 5-[(5-phospho-1-deoxyribulos-1-ylamino)methylideneamino]-1-(5-phosphoribosyl)imidazole-4-carboxamide -> 5-Amino-1-(5-Phospho-D-ribosyl)imidazole-4-carboxamide + D-erythro-1-(Imidazol-4-yl)glycerol 3-phosphate + L-glutamate + proton | cytosol | 2.4.2.- | ERR2230099.contigs.RAST.CDS.3754 and ERR2230099.contigs.RAST.CDS.3753 | -
imidazoleglycerol-phosphate dehydratase | D-erythro-1-(Imidazol-4-yl)glycerol 3-phosphate -> Water + 3-(Imidazol-4-yl)-2-oxopropyl phosphate | cytosol | 4.2.1.19 | ERR2230099.contigs.RAST.CDS.2427 | -
Histidinol-phosphate aminotransferase (EC 2.6.1.9) | 2-Oxoglutarate + L-Histidinol phosphate <-> L-glutamate + 3-(Imidazol-4-yl)-2-oxopropyl phosphate | cytosol | 2.6.1.9 | unknown gene and ERR2230099.contigs.RAST.CDS.1712 | -
histidinol-phosphatase | Water + L-Histidinol phosphate -> L-Histidinol + hydrogenphosphate | cytosol | 3.1.3.15 | ERR2230099.contigs.RAST.CDS.280 | -
L-histidinol:NAD+ oxidoreductase | L-Histidinol + Nicotinamide adenine dinucleotide <-> proton + L-Histidinal + Nicotinamide adenine dinucleotide - reduced | cytosol | - | ERR2230099.contigs.RAST.CDS.2426 | -
L-histidinal:NAD+ oxidoreductase | Water + L-Histidinal + Nicotinamide adenine dinucleotide -> 2 proton + L-histidine + Nicotinamide adenine dinucleotide - reduced | cytosol | - | ERR2230099.contigs.RAST.CDS.2426 | -
Imidazole Acetaldeyde Dehydrogenase | Water + imidazole-4-acetaldehyde + Nicotinamide adenine dinucleotide -> 2 proton + imidazol-4-ylacetate + Nicotinamide adenine dinucleotide - reduced | cytosol | 1.2.1.3 | ERR2230099.contigs.RAST.CDS.1647 | -

Genes: ERR2230099.contigs.RAST.CDS.2425, ERR2230099.contigs.RAST.CDS.2424, ERR2230099.contigs.RAST.CDS.2426, ERR2230099.contigs.RAST.CDS.280, ERR2230099.contigs.RAST.CDS.1712, ERR2230099.contigs.RAST.CDS.3754, ERR2230099.contigs.RAST.CDS.3753, ERR2230099.contigs.RAST.CDS.2427, ERR2230099.contigs.RAST.CDS.1647, ERR2230099.contigs.RAST.CDS.2428, ERR2230099.contigs.RAST.CDS.2978

Subsystem: Histidine metabolism